Transport, periplasmatic in Escherichia coli KTE65 (part 4 of 6)
Subsystem of AGORA2 Escherichia coli KTE65, a genome-scale metabolic model of Escherichia coli KTE65, version 2.01. It holds 1135 reactions.

reaction | equation | compartment | EC | gene rule | PMID
glycerol-3-phosphate transport in via proton symport irreversible, periplasmatic | Glycerol 3-phosphate [periplasm] + proton [periplasm] → Glycerol 3-phosphate [cytosol] + proton [cytosol] | several | - | - | -
glycolate diffusion extracellular to periplasm | glycolate [extracellular space] ⇌ glycolate [periplasm] | several | - | - | -
glycolate transport via proton symport, reversible, periplasmatic | glycolate [periplasm] + proton [periplasm] ⇌ glycolate [cytosol] + proton [cytosol] | several | - | - | -
Gly-Cys diffusion extracellular to periplasm | Gly-Cys [extracellular space] ⇌ Gly-Cys [periplasm] | several | - | - | -
Gly-Cys ABC transporter, periplasmatic | ATP [cytosol] + Gly-Cys [periplasm] + Water [cytosol] → ADP [cytosol] + Gly-Cys [cytosol] + proton [cytosol] + hydrogenphosphate [cytosol] | several | - | - | -
Glycerol diffusion extracellular to periplasm | Glycerol [extracellular space] ⇌ Glycerol [periplasm] | several | - | - | -
Glycerol Transport via Channel, periplasmatic | Glycerol [cytosol] ⇌ Glycerol [periplasm] | several | - | - | -
Glycyl-L-glutamine diffusion extracellular to periplasm | Glycyl-L-glutamine [extracellular space] ⇌ Glycyl-L-glutamine [periplasm] | several | - | - | -
Glycyl-L-glutamine transport via ABC system, periplasmatic | ATP [cytosol] + Glycyl-L-glutamine [periplasm] + Water [cytosol] → ADP [cytosol] + Glycyl-L-glutamine [cytosol] + proton [cytosol] + hydrogenphosphate [cytosol] | several | - | - | -
Glycyl-L-glutamate diffusion extracellular to periplasm | Glycyl-L-glutamate [extracellular space] ⇌ Glycyl-L-glutamate [periplasm] | several | - | - | -
Glycyl-L-glutamate transport via ABC system, periplasmatic | ATP [cytosol] + Glycyl-L-glutamate [periplasm] + Water [cytosol] → ADP [cytosol] + Glycyl-L-glutamate [cytosol] + proton [cytosol] + hydrogenphosphate [cytosol] | several | - | - | -
Glycylleucine diffusion extracellular to periplasm | Glycylleucine [extracellular space] ⇌ Glycylleucine [periplasm] | several | - | - | -
Transport of Glycylleucine by the Apical Pept1 Amino Acid Transporters, periplasmatic | Glycylleucine [periplasm] + proton [periplasm] → Glycylleucine [cytosol] + proton [cytosol] | several | - | - | -
Glycyl-L-methionine diffusion extracellular to periplasm | Glycyl-L-methionine [extracellular space] ⇌ Glycyl-L-methionine [periplasm] | several | - | - | -
Glycyl-L-methionine transport via ABC system, periplasmatic | ATP [cytosol] + Glycyl-L-methionine [periplasm] + Water [cytosol] → ADP [cytosol] + Glycyl-L-methionine [cytosol] + proton [cytosol] + hydrogenphosphate [cytosol] | several | - | - | -
Glycylphenylalanine diffusion extracellular to periplasm | Glycylphenylalanine [extracellular space] ⇌ Glycylphenylalanine [periplasm] | several | - | - | -
Glycyl-L-phenylalanine transport via ABC system, periplasmatic | ATP [cytosol] + Glycylphenylalanine [periplasm] + Water [cytosol] → ADP [cytosol] + Glycylphenylalanine [cytosol] + proton [cytosol] + hydrogenphosphate [cytosol] | several | - | - | -
Glycylproline diffusion extracellular to periplasm | Glycylproline [extracellular space] ⇌ Glycylproline [periplasm] | several | - | - | -
Glycyl-L-proline transport via ABC system, periplasmatic | ATP [cytosol] + Glycylproline [periplasm] + Water [cytosol] → ADP [cytosol] + Glycylproline [cytosol] + proton [cytosol] + hydrogenphosphate [cytosol] | several | - | - | -
Glycyl-L-tyrosine diffusion extracellular to periplasm | Glycyl-L-tyrosine [extracellular space] ⇌ Glycyl-L-tyrosine [periplasm] | several | - | - | -
Glycyl-L-tyrosine transport via ABC system, periplasmatic | ATP [cytosol] + Glycyl-L-tyrosine [periplasm] + Water [cytosol] → ADP [cytosol] + Glycyl-L-tyrosine [cytosol] + proton [cytosol] + hydrogenphosphate [cytosol] | several | - | - | -
Glycine diffusion extracellular to periplasm | Glycine [extracellular space] ⇌ Glycine [periplasm] | several | - | - | -
Glycine Reversible Transport via Proton Symport, periplasmatic | Glycine [periplasm] + proton [periplasm] ⇌ Glycine [cytosol] + proton [cytosol] | several | - | - | -
Gemfibrozil 1-O-Beta-Glucuronide diffusion extracellular to periplasm | Gemfibrozil 1-O-Beta-Glucuronide [extracellular space] ⇌ Gemfibrozil 1-O-Beta-Glucuronide [periplasm] | several | - | - | -
Glucuronate transport in via proton symport Gemfibrozil 1-O-Beta-Glucuronide, periplasmatic | Gemfibrozil 1-O-Beta-Glucuronide [periplasm] + proton [periplasm] → Gemfibrozil 1-O-Beta-Glucuronide [cytosol] + proton [cytosol] | several | - | - | -
M3 Glucuronide diffusion extracellular to periplasm | M3 Glucuronide [extracellular space] ⇌ M3 Glucuronide [periplasm] | several | - | - | -
Glucuronate transport in via proton symport M3 Glucuronide, periplasmatic | M3 Glucuronide [periplasm] + proton [periplasm] → M3 Glucuronide [cytosol] + proton [cytosol] | several | - | - | -
beta-glucuronidase reaction product export Gemfibrozil M3 (Benzoic Acid Metabolite), periplasmatic | Gemfibrozil M3 (Benzoic Acid Metabolite) [cytosol] → Gemfibrozil M3 (Benzoic Acid Metabolite) [periplasm] | several | - | - | -
Gemfibrozil M3 (Benzoic Acid Metabolite) diffusion extracellular to periplasm | Gemfibrozil M3 (Benzoic Acid Metabolite) [extracellular space] ⇌ Gemfibrozil M3 (Benzoic Acid Metabolite) [periplasm] | several | - | - | -
M2 Glucuronide diffusion extracellular to periplasm | M2 Glucuronide [extracellular space] ⇌ M2 Glucuronide [periplasm] | several | - | - | -
Glucuronate transport in via proton symport M2 Glucuronide, periplasmatic | M2 Glucuronide [periplasm] + proton [periplasm] → M2 Glucuronide [cytosol] + proton [cytosol] | several | - | - | -
beta-glucuronidase reaction product export Gemfibrozil M2 (Benzyl Alcohol Metabolite), periplasmatic | Gemfibrozil M2 (Benzyl Alcohol Metabolite) [cytosol] → Gemfibrozil M2 (Benzyl Alcohol Metabolite) [periplasm] | several | - | - | -
Gemfibrozil M2 (Benzyl Alcohol Metabolite) diffusion extracellular to periplasm | Gemfibrozil M2 (Benzyl Alcohol Metabolite) [extracellular space] ⇌ Gemfibrozil M2 (Benzyl Alcohol Metabolite) [periplasm] | several | - | - | -
M1 Glucuronide diffusion extracellular to periplasm | M1 Glucuronide [extracellular space] ⇌ M1 Glucuronide [periplasm] | several | - | - | -
Glucuronate transport in via proton symport M1 Glucuronide, periplasmatic | M1 Glucuronide [periplasm] + proton [periplasm] → M1 Glucuronide [cytosol] + proton [cytosol] | several | - | - | -
beta-glucuronidase reaction product export Gemfibrozil M1 (4-Ring Hydroxylated Metabolite), periplasmatic | Gemfibrozil M1 (4-Ring Hydroxylated Metabolite) [cytosol] → Gemfibrozil M1 (4-Ring Hydroxylated Metabolite) [periplasm] | several | - | - | -
Gemfibrozil M1 (4-Ring Hydroxylated Metabolite) diffusion extracellular to periplasm | Gemfibrozil M1 (4-Ring Hydroxylated Metabolite) [extracellular space] ⇌ Gemfibrozil M1 (4-Ring Hydroxylated Metabolite) [periplasm] | several | - | - | -
beta-glucuronidase reaction product export Gemfibrozil, periplasmatic | Gemfibrozil [cytosol] → Gemfibrozil [periplasm] | several | - | - | -
Gemfibrozil diffusion extracellular to periplasm | Gemfibrozil [extracellular space] ⇌ Gemfibrozil [periplasm] | several | - | - | -
Guanosine diffusion extracellular to periplasm | Guanosine [extracellular space] ⇌ Guanosine [periplasm] | several | - | - | -
Guanosine Transport in via Proton Symport Reversible, periplasmatic | Guanosine [periplasm] + proton [periplasm] ⇌ Guanosine [cytosol] + proton [cytosol] | several | - | - | -
glucuronide-thiomethyl-acetaminophen conjugate diffusion extracellular to periplasm | glucuronide-thiomethyl-acetaminophen conjugate [extracellular space] ⇌ glucuronide-thiomethyl-acetaminophen conjugate [periplasm] | several | - | - | -
Glucuronate transport in via proton symport glucuronide-thiomethyl-acetaminophen conjugate, periplasmatic | glucuronide-thiomethyl-acetaminophen conjugate [periplasm] + proton [periplasm] → glucuronide-thiomethyl-acetaminophen conjugate [cytosol] + proton [cytosol] | several | - | - | -
Water diffusion extracellular to periplasm | Water [extracellular space] ⇌ Water [periplasm] | several | - | - | -
H2O Transport via Diffusion, periplasmatic | Water [periplasm] ⇌ Water [cytosol] | several | - | - | -
hydrogen transport, periplasmatic | Hydrogen [cytosol] ⇌ Hydrogen [periplasm] | several | - | - | -
Hydrogen diffusion extracellular to periplasm | Hydrogen [extracellular space] ⇌ Hydrogen [periplasm] | several | - | - | -
Hexadecanoate (n-C16:0) diffusion extracellular to periplasm | Hexadecanoate (n-C16:0) [extracellular space] ⇌ Hexadecanoate (n-C16:0) [periplasm] | several | - | - | -
Hexadecanoate transport via proton symport, periplasmatic | proton [periplasm] + Hexadecanoate (n-C16:0) [periplasm] → proton [cytosol] + Hexadecanoate (n-C16:0) [cytosol] | several | - | - | -
hexanesulfonate diffusion extracellular to periplasm | hexanesulfonate [extracellular space] ⇌ hexanesulfonate [periplasm] | several | - | - | -
hexanesulfonate transport via ABC system, periplasmatic | ATP [cytosol] + Water [cytosol] + hexanesulfonate [periplasm] → ADP [cytosol] + proton [cytosol] + hexanesulfonate [cytosol] + hydrogenphosphate [cytosol] | several | - | - | -
Mercury (Hg+2) ABC transporter, periplasmatic | ATP [cytosol] + Water [cytosol] + Hg2+ [cytosol] → ADP [cytosol] + proton [cytosol] + Hg2+ [periplasm] + hydrogenphosphate [cytosol] | several | - | - | -
Hg2+ diffusion extracellular to periplasm | Hg2+ [extracellular space] ⇌ Hg2+ [periplasm] | several | - | - | -
L-histidine diffusion extracellular to periplasm | L-histidine [extracellular space] ⇌ L-histidine [periplasm] | several | - | - | -
Transport of L-Histidine by Y+ Transporter, periplasmatic | L-histidine [cytosol] ⇌ L-histidine [periplasm] | several | - | - | -
L-histidine transport via ABC system, periplasmatic | ATP [cytosol] + Water [cytosol] + L-histidine [periplasm] → ADP [cytosol] + proton [cytosol] + L-histidine [cytosol] + hydrogenphosphate [cytosol] | several | 3.6.3.21 | - | -
L histidine transport in via proton symport, periplasmatic | proton [periplasm] + L-histidine [periplasm] → proton [cytosol] + L-histidine [cytosol] | several | - | - | -
Hesperetin 3,7-Diglucuronide diffusion extracellular to periplasm | Hesperetin 3,7-Diglucuronide [extracellular space] ⇌ Hesperetin 3,7-Diglucuronide [periplasm] | several | - | - | -
Glucuronate transport in via proton symport Hesperetin 3 7-Diglucuronide, periplasmatic | proton [periplasm] + Hesperetin 3,7-Diglucuronide [periplasm] → proton [cytosol] + Hesperetin 3,7-Diglucuronide [cytosol] | several | - | - | -
Hesperetin 3-O-Glucuronide 7-Sulfate diffusion extracellular to periplasm | Hesperetin 3-O-Glucuronide 7-Sulfate [extracellular space] ⇌ Hesperetin 3-O-Glucuronide 7-Sulfate [periplasm] | several | - | - | -
Glucuronate transport in via proton symport Hesperetin 3-O-Glucuronide 7-Sulfate, periplasmatic | proton [periplasm] + Hesperetin 3-O-Glucuronide 7-Sulfate [periplasm] → proton [cytosol] + Hesperetin 3-O-Glucuronide 7-Sulfate [cytosol] | several | - | - | -
Hesperetin 3-O-Glucuronide (Aglycone Of Hesperidin) diffusion extracellular to periplasm | Hesperetin 3-O-Glucuronide (Aglycone Of Hesperidin) [extracellular space] ⇌ Hesperetin 3-O-Glucuronide (Aglycone Of Hesperidin) [periplasm] | several | - | - | -
Glucuronate transport in via proton symport Hesperetin 3-O-Glucuronide (Aglycone Of Hesperidin), periplasmatic | proton [periplasm] + Hesperetin 3-O-Glucuronide (Aglycone Of Hesperidin) [periplasm] → proton [cytosol] + Hesperetin 3-O-Glucuronide (Aglycone Of Hesperidin) [cytosol] | several | - | - | -
beta-glucuronidase reaction product export Hesperetin 3-O-Glucuronide (Aglycone Of Hesperidin), periplasmatic | Hesperetin 3-O-Glucuronide (Aglycone Of Hesperidin) [cytosol] → Hesperetin 3-O-Glucuronide (Aglycone Of Hesperidin) [periplasm] | several | - | - | -
beta-glucuronidase reaction product export Hesperetin 3-O-Sulfate, periplasmatic | Hesperetin 3-O-Sulfate [cytosol] → Hesperetin 3-O-Sulfate [periplasm] | several | - | - | -
Hesperetin 3-O-Sulfate diffusion extracellular to periplasm | Hesperetin 3-O-Sulfate [extracellular space] ⇌ Hesperetin 3-O-Sulfate [periplasm] | several | - | - | -
Hesperetin 7-O-Glucuronide 3-Sulfate diffusion extracellular to periplasm | Hesperetin 7-O-Glucuronide 3-Sulfate [extracellular space] ⇌ Hesperetin 7-O-Glucuronide 3-Sulfate [periplasm] | several | - | - | -
Glucuronate transport in via proton symport Hesperetin 7-O-Glucuronide 3-Sulfate, periplasmatic | proton [periplasm] + Hesperetin 7-O-Glucuronide 3-Sulfate [periplasm] → proton [cytosol] + Hesperetin 7-O-Glucuronide 3-Sulfate [cytosol] | several | - | - | -
Hesperetin 7-O-Glucuronide (Aglycone Of Hesperidin) diffusion extracellular to periplasm | Hesperetin 7-O-Glucuronide (Aglycone Of Hesperidin) [extracellular space] ⇌ Hesperetin 7-O-Glucuronide (Aglycone Of Hesperidin) [periplasm] | several | - | - | -
Glucuronate transport in via proton symport Hesperetin 7-O-Glucuronide (Aglycone Of Hesperidin), periplasmatic | proton [periplasm] + Hesperetin 7-O-Glucuronide (Aglycone Of Hesperidin) [periplasm] → proton [cytosol] + Hesperetin 7-O-Glucuronide (Aglycone Of Hesperidin) [cytosol] | several | - | - | -
beta-glucuronidase reaction product export Hesperetin 7-O-Glucuronide (Aglycone Of Hesperidin), periplasmatic | Hesperetin 7-O-Glucuronide (Aglycone Of Hesperidin) [cytosol] → Hesperetin 7-O-Glucuronide (Aglycone Of Hesperidin) [periplasm] | several | - | - | -
beta-glucuronidase reaction product export Hesperetin 7-O-Sulfate, periplasmatic | Hesperetin 7-O-Sulfate [cytosol] → Hesperetin 7-O-Sulfate [periplasm] | several | - | - | -
Hesperetin 7-O-Sulfate diffusion extracellular to periplasm | Hesperetin 7-O-Sulfate [extracellular space] ⇌ Hesperetin 7-O-Sulfate [periplasm] | several | - | - | -
beta-glucuronidase reaction product export Hesperetin, periplasmatic | Hesperetin [cytosol] → Hesperetin [periplasm] | several | - | - | -
Hesperetin diffusion extracellular to periplasm | Hesperetin [extracellular space] ⇌ Hesperetin [periplasm] | several | - | - | -
Hypoxanthine diffusion extracellular to periplasm | Hypoxanthine [extracellular space] ⇌ Hypoxanthine [periplasm] | several | - | - | -
Hypoxanthine transport irreversible, periplasmatic | Hypoxanthine [periplasm] → Hypoxanthine [cytosol] | several | - | - | -
proton diffusion extracellular to periplasm | proton [extracellular space] ⇌ proton [periplasm] | several | - | - | -
ibuprofen acyl glucuronide diffusion extracellular to periplasm | ibuprofen acyl glucuronide [extracellular space] ⇌ ibuprofen acyl glucuronide [periplasm] | several | - | - | -
Glucuronate transport in via proton symport ibuprofen acyl glucuronide, periplasmatic | proton [periplasm] + ibuprofen acyl glucuronide [periplasm] → proton [cytosol] + ibuprofen acyl glucuronide [cytosol] | several | - | - | -
beta-glucuronidase reaction product export ibuprofen-S, periplasmatic | ibuprofen-S [cytosol] → ibuprofen-S [periplasm] | several | - | - | -
ibuprofen-S diffusion extracellular to periplasm | ibuprofen-S [extracellular space] ⇌ ibuprofen-S [periplasm] | several | - | - | -
L-Idonate diffusion extracellular to periplasm | L-Idonate [extracellular space] ⇌ L-Idonate [periplasm] | several | - | - | -
L-idonate transport via proton symport, reversible, periplasmatic | proton [periplasm] + L-Idonate [periplasm] ⇌ proton [cytosol] + L-Idonate [cytosol] | several | 3.6.3 | - | -
L-isoleucine diffusion extracellular to periplasm | L-isoleucine [extracellular space] ⇌ L-isoleucine [periplasm] | several | - | - | -
L-isoleucine transport via ABC system, periplasmatic | ATP [cytosol] + Water [cytosol] + L-isoleucine [periplasm] → ADP [cytosol] + proton [cytosol] + L-isoleucine [cytosol] + hydrogenphosphate [cytosol] | several | - | - | -
L-isoleucine reversible transport via proton symport, periplasmatic | proton [periplasm] + L-isoleucine [periplasm] ⇌ proton [cytosol] + L-isoleucine [cytosol] | several | - | - | -
Indomethacin Glucuronide diffusion extracellular to periplasm | Indomethacin Glucuronide [extracellular space] ⇌ Indomethacin Glucuronide [periplasm] | several | - | - | -
Glucuronate transport in via proton symport Indomethacin Glucuronide, periplasmatic | proton [periplasm] + Indomethacin Glucuronide [periplasm] → proton [cytosol] + Indomethacin Glucuronide [cytosol] | several | - | - | -
beta-glucuronidase reaction product export Indomethacin, periplasmatic | Indomethacin [cytosol] → Indomethacin [periplasm] | several | - | - | -
Indomethacin diffusion extracellular to periplasm | Indomethacin [extracellular space] ⇌ Indomethacin [periplasm] | several | - | - | -
indole-3-acetate diffusion extracellular to periplasm | indole-3-acetate [extracellular space] ⇌ indole-3-acetate [periplasm] | several | - | - | -
Indole-3-acetate transport in via proton symport reversible, periplasmatic | proton [periplasm] + indole-3-acetate [periplasm] ⇌ proton [cytosol] + indole-3-acetate [cytosol] | several | - | - | -
Indole diffusion extracellular to periplasm | Indole [extracellular space] ⇌ Indole [periplasm] | several | - | - | -
Indole transport via proton symport, reversible, periplasmatic | proton [periplasm] + Indole [periplasm] ⇌ proton [cytosol] + Indole [cytosol] | several | - | - | -
Inosine diffusion extracellular to periplasm | Inosine [extracellular space] ⇌ Inosine [periplasm] | several | - | - | -
Inosine Transport in via Proton Symport, Reversible, periplasmatic | proton [periplasm] + Inosine [periplasm] ⇌ proton [cytosol] + Inosine [cytosol] | several | - | - | -
Indanyl Glucuronide M1 diffusion extracellular to periplasm | Indanyl Glucuronide M1 [extracellular space] ⇌ Indanyl Glucuronide M1 [periplasm] | several | - | - | -
Glucuronate transport in via proton symport Indanyl Glucuronide M1, periplasmatic | proton [periplasm] + Indanyl Glucuronide M1 [periplasm] → proton [cytosol] + Indanyl Glucuronide M1 [cytosol] | several | - | - | -
beta-glucuronidase reaction product export Indinavir, periplasmatic | Indinavir [cytosol] → Indinavir [periplasm] | several | - | - | -
Indinavir diffusion extracellular to periplasm | Indinavir [extracellular space] ⇌ Indinavir [periplasm] | several | - | - | -
Isethionic acid diffusion extracellular to periplasm | Isethionic acid [extracellular space] ⇌ Isethionic acid [periplasm] | several | - | - | -
isethionate transport via ABC system, periplasmatic | ATP [cytosol] + Water [cytosol] + Isethionic acid [periplasm] → ADP [cytosol] + proton [cytosol] + Isethionic acid [cytosol] + hydrogenphosphate [cytosol] | several | - | - | -
Isoniazid diffusion extracellular to periplasm | Isoniazid [extracellular space] ⇌ Isoniazid [periplasm] | several | - | - | -
Isoniazid permease, periplasmatic | Isoniazid [periplasm] ⇌ Isoniazid [cytosol] | several | - | - | -
Isosorbide 5-Mononitrate 2-Beta-D-Glucuronide diffusion extracellular to periplasm | Isosorbide 5-Mononitrate 2-Beta-D-Glucuronide [extracellular space] ⇌ Isosorbide 5-Mononitrate 2-Beta-D-Glucuronide [periplasm] | several | - | - | -
Glucuronate transport in via proton symport Isosorbide 5-Mononitrate 2-Beta-D-Glucuronide, periplasmatic | proton [periplasm] + Isosorbide 5-Mononitrate 2-Beta-D-Glucuronide [periplasm] → proton [cytosol] + Isosorbide 5-Mononitrate 2-Beta-D-Glucuronide [cytosol] | several | - | - | -
beta-glucuronidase reaction product export Isosorbide 5-Mononitrate, periplasmatic | Isosorbide 5-Mononitrate [cytosol] → Isosorbide 5-Mononitrate [periplasm] | several | - | - | -
Isosorbide 5-Mononitrate  diffusion extracellular to periplasm | Isosorbide 5-Mononitrate [extracellular space] ⇌ Isosorbide 5-Mononitrate [periplasm] | several | - | - | -
Ketoprofen Glucuronide diffusion extracellular to periplasm | Ketoprofen Glucuronide [extracellular space] ⇌ Ketoprofen Glucuronide [periplasm] | several | - | - | -
Glucuronate transport in via proton symport Ketoprofen Glucuronide, periplasmatic | proton [periplasm] + Ketoprofen Glucuronide [periplasm] → proton [cytosol] + Ketoprofen Glucuronide [cytosol] | several | - | - | -
beta-glucuronidase reaction product export Ketoprofen (2-(3-Benzoylphenyl)Propionic Acid), periplasmatic | Ketoprofen (2-(3-Benzoylphenyl)Propionic Acid) [cytosol] → Ketoprofen (2-(3-Benzoylphenyl)Propionic Acid) [periplasm] | several | - | - | -
Ketoprofen (2-(3-Benzoylphenyl)Propionic Acid) diffusion extracellular to periplasm | Ketoprofen (2-(3-Benzoylphenyl)Propionic Acid) [extracellular space] ⇌ Ketoprofen (2-(3-Benzoylphenyl)Propionic Acid) [periplasm] | several | - | - | -
potassium diffusion extracellular to periplasm | potassium [extracellular space] ⇌ potassium [periplasm] | several | - | - | -
potassium transport via uniport reversible (facilitated diffusion), periplasmatic | potassium [periplasm] ⇌ potassium [cytosol] | several | - | - | -
potassium proton antiporter irreversible, periplasmatic | proton [periplasm] + potassium [cytosol] → proton [cytosol] + potassium [periplasm] | several | - | - | -
Lactulose diffusion extracellular to periplasm | Lactulose [extracellular space] ⇌ Lactulose [periplasm] | several | - | - | -
Lactulose transport via proton symport, periplasmatic | proton [periplasm] + Lactulose [periplasm] ⇌ proton [cytosol] + Lactulose [cytosol] | several | - | - | -
D-lactate diffusion extracellular to periplasm | D-lactate [extracellular space] ⇌ D-lactate [periplasm] | several | - | - | -
D-Lactate Transport via Proton Symport, periplasmatic | proton [periplasm] + D-lactate [periplasm] ⇌ proton [cytosol] + D-lactate [cytosol] | several | - | - | -
L-lactate diffusion extracellular to periplasm | L-lactate [extracellular space] ⇌ L-lactate [periplasm] | several | - | - | -
L-Lactate Reversible Transport via Proton Symport, periplasmatic | proton [periplasm] + L-lactate [periplasm] ⇌ proton [cytosol] + L-lactate [cytosol] | several | - | - | -
Lactose diffusion extracellular to periplasm | Lactose [extracellular space] ⇌ Lactose [periplasm] | several | - | - | -
lactose transport via ABC system (import), periplasmatic | ATP [cytosol] + Water [cytosol] + Lactose [periplasm] → ADP [cytosol] + proton [cytosol] + Lactose [cytosol] + hydrogenphosphate [cytosol] | several | - | - | -
Lactose transport via proton symport, periplasmatic | proton [periplasm] + Lactose [periplasm] ⇌ proton [cytosol] + Lactose [cytosol] | several | - | - | -
L-cysteate(1-) diffusion extracellular to periplasm | L-cysteate(1-) [extracellular space] ⇌ L-cysteate(1-) [periplasm] | several | - | - | -
L-cysteate transport via ABC system, periplasmatic | L-cysteate(1-) [periplasm] + ATP [cytosol] + Water [cytosol] → L-cysteate(1-) [cytosol] + ADP [cytosol] + proton [cytosol] + hydrogenphosphate [cytosol] | several | - | - | -
L-leucine diffusion extracellular to periplasm | L-leucine [extracellular space] ⇌ L-leucine [periplasm] | several | - | - | -
L-leucine transport via ABC system, periplasmatic | ATP [cytosol] + Water [cytosol] + L-leucine [periplasm] → ADP [cytosol] + proton [cytosol] + L-leucine [cytosol] + hydrogenphosphate [cytosol] | several | - | - | -
L-leucine reversible transport via proton symport, periplasmatic | proton [periplasm] + L-leucine [periplasm] ⇌ proton [cytosol] + L-leucine [cytosol] | several | - | - | -
beta-glucuronidase reaction product export Losartan-E3174/ losartan-M6, periplasmatic | Losartan-E3174/ losartan-M6 [cytosol] → Losartan-E3174/ losartan-M6 [periplasm] | several | - | - | -
Losartan-E3174/ losartan-M6 diffusion extracellular to periplasm | Losartan-E3174/ losartan-M6 [extracellular space] ⇌ Losartan-E3174/ losartan-M6 [periplasm] | several | - | - | -
Losartan-N1-glucuronide diffusion extracellular to periplasm | Losartan-N1-glucuronide [extracellular space] ⇌ Losartan-N1-glucuronide [periplasm] | several | - | - | -
Glucuronate transport in via proton symport Losartan-N1-glucuronide, periplasmatic | proton [periplasm] + Losartan-N1-glucuronide [periplasm] → proton [cytosol] + Losartan-N1-glucuronide [cytosol] | several | - | - | -
Losartan-M4 (glucuronide derivative) diffusion extracellular to periplasm | Losartan-M4 (glucuronide derivative) [extracellular space] ⇌ Losartan-M4 (glucuronide derivative) [periplasm] | several | - | - | -
Glucuronate transport in via proton symport Losartan-M4 (glucuronide derivative), periplasmatic | proton [periplasm] + Losartan-M4 (glucuronide derivative) [periplasm] → proton [cytosol] + Losartan-M4 (glucuronide derivative) [cytosol] | several | - | - | -
Losartan-N2-glucuronide / Losartan-M7 diffusion extracellular to periplasm | Losartan-N2-glucuronide / Losartan-M7 [extracellular space] ⇌ Losartan-N2-glucuronide / Losartan-M7 [periplasm] | several | - | - | -
Glucuronate transport in via proton symport Losartan-N2-glucuronide / Losartan-M7, periplasmatic | proton [periplasm] + Losartan-N2-glucuronide / Losartan-M7 [periplasm] → proton [cytosol] + Losartan-N2-glucuronide / Losartan-M7 [cytosol] | several | - | - | -
beta-glucuronidase reaction product export Losartan, periplasmatic | Losartan [cytosol] → Losartan [periplasm] | several | - | - | -
Losartan diffusion extracellular to periplasm | Losartan [extracellular space] ⇌ Losartan [periplasm] | several | - | - | -
Glycodeoxycholic Acid diffusion extracellular to periplasm | Glycodeoxycholic Acid [extracellular space] ⇌ Glycodeoxycholic Acid [periplasm] | several | - | - | -
Maltohexaose diffusion extracellular to periplasm | Maltohexaose [extracellular space] ⇌ Maltohexaose [periplasm] | several | - | - | -
maltohexaose transport via ABC system, periplasmatic | ATP [cytosol] + Water [cytosol] + Maltohexaose [periplasm] → ADP [cytosol] + proton [cytosol] + Maltohexaose [cytosol] + hydrogenphosphate [cytosol] | several | - | - | -
maltotriose diffusion extracellular to periplasm | maltotriose [extracellular space] ⇌ maltotriose [periplasm] | several | - | - | -
Maltotriose transport via ABC system, periplasmatic | ATP [cytosol] + Water [cytosol] + maltotriose [periplasm] → ADP [cytosol] + proton [cytosol] + maltotriose [cytosol] + hydrogenphosphate [cytosol] | several | 3.6.3 | - | -
Maltose diffusion extracellular to periplasm | Maltose [extracellular space] ⇌ Maltose [periplasm] | several | - | - | -
maltose transport via ABC system, periplasmatic | ATP [cytosol] + Water [cytosol] + Maltose [periplasm] → ADP [cytosol] + proton [cytosol] + Maltose [cytosol] + hydrogenphosphate [cytosol] | several | 3.6.3.19 | - | -
maltose transport via PEP:Pyr PTS, periplasmatic | Maltose [periplasm] + Phosphoenolpyruvate [cytosol] → Maltose 6-phosphate [cytosol] + Pyruvate [cytosol] | several | - | - | -
(S)-malate(2-) diffusion extracellular to periplasm | L-malate [extracellular space] ⇌ L-malate [periplasm] | several | - | - | -
Malate transport via proton symport (2 H), periplasmatic | 2 proton [periplasm] + L-malate [periplasm] → 2 proton [cytosol] + L-malate [cytosol] | several | - | - | -
L-malate reversible transport via proton symport, periplasmatic | proton [periplasm] + L-malate [periplasm] ⇌ proton [cytosol] + L-malate [cytosol] | several | - | - | -
D-Mannose 6-phosphate diffusion extracellular to periplasm | D-Mannose 6-phosphate [extracellular space] ⇌ D-Mannose 6-phosphate [periplasm] | several | - | - | -
Mannose-6-phosphate transport via phosphate antiport, periplasmatic | D-Mannose 6-phosphate [periplasm] + 2 hydrogenphosphate [cytosol] → D-Mannose 6-phosphate [cytosol] + 2 hydrogenphosphate [periplasm] | several | - | - | -
mannotriose (beta-1,4) diffusion extracellular to periplasm | mannotriose (beta-1,4) [extracellular space] ⇌ mannotriose (beta-1,4) [periplasm] | several | - | - | -
mannotriose transport via ABC transporter, periplasmatic | ATP [cytosol] + Water [cytosol] + mannotriose (beta-1,4) [periplasm] → ADP [cytosol] + proton [cytosol] + mannotriose (beta-1,4) [cytosol] + hydrogenphosphate [cytosol] | several | - | - | -
D-Mannose diffusion extracellular to periplasm | D-Mannose [extracellular space] ⇌ D-Mannose [periplasm] | several | - | - | -
mannose transport via ABC transporter, periplasmatic | ATP [cytosol] + Water [cytosol] + D-Mannose [periplasm] → ADP [cytosol] + proton [cytosol] + D-Mannose [cytosol] + hydrogenphosphate [cytosol] | several | - | - | -
D-mannose transport via PEP:Pyr PTS, periplasmatic | D-Mannose [periplasm] + Phosphoenolpyruvate [cytosol] → D-Mannose 6-phosphate [cytosol] + Pyruvate [cytosol] | several | - | - | -
Midazolam-Glucuronide diffusion extracellular to periplasm | Midazolam-Glucuronide [extracellular space] ⇌ Midazolam-Glucuronide [periplasm] | several | - | - | -
Glucuronate transport in via proton symport Midazolam-glucuronide, periplasmatic | proton [periplasm] + Midazolam-Glucuronide [periplasm] → proton [cytosol] + Midazolam-Glucuronide [cytosol] | several | - | - | -
Midazolam Glucuronide diffusion extracellular to periplasm | Midazolam Glucuronide [extracellular space] ⇌ Midazolam Glucuronide [periplasm] | several | - | - | -
Glucuronate transport in via proton symport Midazolam Glucuronide, periplasmatic | proton [periplasm] + Midazolam Glucuronide [periplasm] → proton [cytosol] + Midazolam Glucuronide [cytosol] | several | - | - | -
beta-glucuronidase reaction product export Midazolam, periplasmatic | Midazolam [cytosol] → Midazolam [periplasm] | several | - | - | -
Midazolam diffusion extracellular to periplasm | Midazolam [extracellular space] ⇌ Midazolam [periplasm] | several | - | - | -
methanol diffusion extracellular to periplasm | methanol [extracellular space] ⇌ methanol [periplasm] | several | - | - | -
Methanol Diffusion, periplasmatic | methanol [periplasm] ⇌ methanol [cytosol] | several | - | - | -
L-methionyl-L-alanine diffusion extracellular to periplasm | L-methionyl-L-alanine [extracellular space] ⇌ L-methionyl-L-alanine [periplasm] | several | - | - | -
L-methionyl-L-alanine transport via ABC system, periplasmatic | ATP [cytosol] + Water [cytosol] + L-methionyl-L-alanine [periplasm] → ADP [cytosol] + proton [cytosol] + L-methionyl-L-alanine [cytosol] + hydrogenphosphate [cytosol] | several | - | - | -
L-methionine-R-sulfoxide diffusion extracellular to periplasm | L-methionine-R-sulfoxide [extracellular space] ⇌ L-methionine-R-sulfoxide [periplasm] | several | - | - | -
L-methionine R-oxide transport via ABC system, periplasmatic | ATP [cytosol] + Water [cytosol] + L-methionine-R-sulfoxide [periplasm] → ADP [cytosol] + proton [cytosol] + L-methionine-R-sulfoxide [cytosol] + hydrogenphosphate [cytosol] | several | - | - | -
L-Methionine Sulfoxide diffusion extracellular to periplasm | L-Methionine Sulfoxide [extracellular space] ⇌ L-Methionine Sulfoxide [periplasm] | several | - | - | -
L-methionine S-oxide transport via ABC system, periplasmatic | ATP [cytosol] + Water [cytosol] + L-Methionine Sulfoxide [periplasm] → ADP [cytosol] + proton [cytosol] + L-Methionine Sulfoxide [cytosol] + hydrogenphosphate [cytosol] | several | - | - | -
D-Methionine diffusion extracellular to periplasm | D-Methionine [extracellular space] ⇌ D-Methionine [periplasm] | several | - | - | -
D-methionine transport via ABC system, periplasmatic | ATP [cytosol] + Water [cytosol] + D-Methionine [periplasm] → ADP [cytosol] + proton [cytosol] + D-Methionine [cytosol] + hydrogenphosphate [cytosol] | several | - | - | -
L-methionine diffusion extracellular to periplasm | L-methionine [extracellular space] ⇌ L-methionine [periplasm] | several | - | - | -
magnesium diffusion extracellular to periplasm | magnesium [extracellular space] ⇌ magnesium [periplasm] | several | - | - | -
magnesium transport via ABC system, periplasmatic | ATP [cytosol] + Water [cytosol] + magnesium [periplasm] → ADP [cytosol] + proton [cytosol] + magnesium [cytosol] + hydrogenphosphate [cytosol] | several | - | - | -
magnesium transport in/out via permease (no H+), periplasmatic | magnesium [cytosol] ⇌ magnesium [periplasm] | several | - | - | -
Misonidazole Glucuronide diffusion extracellular to periplasm | Misonidazole Glucuronide [extracellular space] ⇌ Misonidazole Glucuronide [periplasm] | several | - | - | -
Glucuronate transport in via proton symport Misonidazole Glucuronide, periplasmatic | proton [periplasm] + Misonidazole Glucuronide [periplasm] → proton [cytosol] + Misonidazole Glucuronide [cytosol] | several | - | - | -
beta-glucuronidase reaction product export Misonidazole, periplasmatic | Misonidazole [cytosol] → Misonidazole [periplasm] | several | - | - | -
Misonidazole diffusion extracellular to periplasm | Misonidazole [extracellular space] ⇌ Misonidazole [periplasm] | several | - | - | -
Menaquinone Secretion/ Uptake (Menaquinone 8), periplasmatic | Menaquinone 8 [cytosol] ⇌ Menaquinone 8 [periplasm] | several | - | - | -
Menaquinone 8 diffusion extracellular to periplasm | Menaquinone 8 [extracellular space] ⇌ Menaquinone 8 [periplasm] | several | - | - | -
Mn2+ diffusion extracellular to periplasm | Mn2+ [extracellular space] ⇌ Mn2+ [periplasm] | several | - | - | -
manganese transport via ABC system, periplasmatic | ATP [cytosol] + Water [cytosol] + Mn2+ [periplasm] → ADP [cytosol] + proton [cytosol] + Mn2+ [cytosol] + hydrogenphosphate [cytosol] | several | - | - | -
manganese transport in via proton symport, periplasmatic | proton [periplasm] + Mn2+ [periplasm] → proton [cytosol] + Mn2+ [cytosol] | several | - | - | -
D-Mannitol diffusion extracellular to periplasm | D-Mannitol [extracellular space] ⇌ D-Mannitol [periplasm] | several | - | - | -
mannitol transport via PEP:Pyr PTS, periplasmatic | D-Mannitol [periplasm] + Phosphoenolpyruvate [cytosol] → D-Mannitol 1-phosphate [cytosol] + Pyruvate [cytosol] | several | - | - | -
3-(n-Morpholino)Propanesulfonic Acid diffusion extracellular to periplasm | 3-(n-Morpholino)Propanesulfonic Acid [extracellular space] ⇌ 3-(n-Morpholino)Propanesulfonic Acid [periplasm] | several | - | - | -
MOPS transport via ABC system, periplasmatic | ATP [cytosol] + Water [cytosol] + 3-(n-Morpholino)Propanesulfonic Acid [periplasm] → ADP [cytosol] + proton [cytosol] + 3-(n-Morpholino)Propanesulfonic Acid [cytosol] + hydrogenphosphate [cytosol] | several | - | - | -